Phosphonate and phosphinate metabolism in Streptococcus thermophilus (strain ATCC BAA-250 / LMG 18311)
Subsystem of Path2Models BMID000000141855, a genome-scale metabolic model of Streptococcus thermophilus (strain ATCC BAA-250 / LMG 18311). It holds 2 reactions and 2 genes.
The model assigns no subsystems; reactions are grouped by the KEGG pathway of their KEGG reaction, so a group may be only a fragment of its pathway. Arrows are two-way because the pipeline did not curate directions.

1. Phosphonoacetate phosphonohydrolase, EC 3.11.1.2
   H2O + hydrogen phosphonatoacetate(2-) <-> H(+) + acetate + phosphate  (intracellular)
   Genes: stu0874

2. acetyl-CoA:demethylphosphinothricin N-acetyltransferase, EC 2.3.1.-
   H(+) + CoA + N-acetyl demethylphosphinothricin <-> acetyl-CoA(4-) + demethyl-phosphinothricin  (intracellular)
   Genes: stu1301

Genes: stu0874, stu1301